A KEGG organism pathway
Organism: Anaeromyxobacter dehalogenans 2CP-C (Prokaryotes > Bacteria > Myxococcota > Anaeromyxobacter)
Projected from a reference pathway through KEGG orthologs, so not all of it need apply to this organism.

Genes
  Adeh_1592: DNA-directed RNA polymerase subunit beta [K03043; EC 2.7.7.6]
  Adeh_1593: DNA-directed RNA polymerase subunit beta' [K03046; EC 2.7.7.6]
  Adeh_1919: DNA-directed RNA polymerase subunit alpha [K03040; EC 2.7.7.6]
  Adeh_3590: DNA-directed RNA polymerase subunit omega [K03060; EC 2.7.7.6]

Name of this pathway: RNA polymerase - Anaeromyxobacter dehalogenans 2CP-C
KEGG pathway ade03020
Class: Genetic Information Processing > Transcription
